A KEGG organism pathway
Organism: Flavobacterium sp. WV_118_3 (Prokaryotes > Bacteria > Bacteroidota > Flavobacterium)
Projected from a reference pathway through KEGG orthologs, so not all of it need apply to this organism.
Only part of this genome's gene assignments is listed here.

## Reaction sequence 1 (genes listed for only part of it)
1) 5-Phospho-alpha-D-ribose 1-diphosphate + L-Glutamine => 5-Phosphoribosylamine. Reaction R01072.
2) 5-Phosphoribosylamine => 5'-Phosphoribosylglycinamide. ATP + 5-Phosphoribosylamine + Glycine <=> ADP + Orthophosphate + 5'-Phosphoribosylglycinamide (R04144, EC 6.3.4.13). Catalysed by phosphoribosylamine---glycine ligase: purD (ABFU83_15100).
3) 5'-Phosphoribosylglycinamide => 5'-Phosphoribosyl-N-formylglycinamide. Reaction R04325 or R06974.
4) 5'-Phosphoribosyl-N-formylglycinamide => 2-(Formamido)-N1-(5'-phosphoribosyl)acetamidine. ATP + 5'-Phosphoribosyl-N-formylglycinamide + L-Glutamine + H2O <=> ADP + Orthophosphate + 2-(Formamido)-N1-(5'-phosphoribosyl)acetamidine + L-Glutamate (R04463, EC 6.3.5.3). Catalysed by phosphoribosylformylglycinamidine synthase: purL (ABFU83_04260).
5) 2-(Formamido)-N1-(5'-phosphoribosyl)acetamidine => Aminoimidazole ribotide. Reaction R04208.
6) Aminoimidazole ribotide => 5-Carboxyamino-1-(5-phospho-D-ribosyl)imidazole. Reaction R07404.
7) 5-Carboxyamino-1-(5-phospho-D-ribosyl)imidazole <=> 1-(5-Phospho-D-ribosyl)-5-amino-4-imidazolecarboxylate (R07405, EC 5.4.99.18). Catalysed by 5-(carboxyamino)imidazole ribonucleotide mutase: purE (ABFU83_00845).
8) 1-(5-Phospho-D-ribosyl)-5-amino-4-imidazolecarboxylate <=> 1-(5'-Phosphoribosyl)-5-amino-4-(N-succinocarboxamide)-imidazole. ATP + 1-(5-Phospho-D-ribosyl)-5-amino-4-imidazolecarboxylate + L-Aspartate <=> ADP + Orthophosphate + 1-(5'-Phosphoribosyl)-5-amino-4-(N-succinocarboxamide)-imidazole (R04591, EC 6.3.2.6). Catalysed by phosphoribosylaminoimidazole-succinocarboxamide synthase: ABFU83_05785.
9) 1-(5'-Phosphoribosyl)-5-amino-4-(N-succinocarboxamide)-imidazole <=> 1-(5'-Phosphoribosyl)-5-amino-4-imidazolecarboxamide. 1-(5'-Phosphoribosyl)-5-amino-4-(N-succinocarboxamide)-imidazole <=> Fumarate + 1-(5'-Phosphoribosyl)-5-amino-4-imidazolecarboxamide (R04559, EC 4.3.2.2). Catalysed by adenylosuccinate lyase: purB (ABFU83_09870).
10) 1-(5'-Phosphoribosyl)-5-amino-4-imidazolecarboxamide => 1-(5'-Phosphoribosyl)-5-formamido-4-imidazolecarboxamide. 10-Formyltetrahydrofolate + 1-(5'-Phosphoribosyl)-5-amino-4-imidazolecarboxamide <=> Tetrahydrofolate + 1-(5'-Phosphoribosyl)-5-formamido-4-imidazolecarboxamide (R04560, EC 2.1.2.3). Catalysed by phosphoribosylaminoimidazolecarboxamide formyltransferase / IMP cyclohydrolase: purH (ABFU83_12720).
11) 1-(5'-Phosphoribosyl)-5-formamido-4-imidazolecarboxamide <=> IMP. IMP + H2O <=> 1-(5'-Phosphoribosyl)-5-formamido-4-imidazolecarboxamide (R01127, EC 3.5.4.10). Catalysed by phosphoribosylaminoimidazolecarboxamide formyltransferase / IMP cyclohydrolase: purH.

## Reaction sequence 2 (genes listed for only part of it)
1) IMP => N6-(1,2-Dicarboxyethyl)-AMP. Reaction R01135.
2) N6-(1,2-Dicarboxyethyl)-AMP => AMP. N6-(1,2-Dicarboxyethyl)-AMP <=> Fumarate + AMP (R01083, EC 4.3.2.2). Catalysed by adenylosuccinate lyase: purB.
3) AMP <=> ADP. ATP + AMP <=> 2 ADP (R00127, EC 2.7.4.3). Catalysed by adenylate kinase: ABFU83_00870.
4) ADP <=> ATP. Reaction R00331.

## Reaction sequence 3 (genes listed for only part of it)
1) IMP => Xanthosine 5'-phosphate. IMP + NAD+ + H2O <=> Xanthosine 5'-phosphate + NADH + H+ (R01130, EC 1.1.1.205). Catalysed by IMP dehydrogenase: guaB (ABFU83_09880).
2) Xanthosine 5'-phosphate => GMP. ATP + Xanthosine 5'-phosphate + Ammonia <=> AMP + Diphosphate + GMP (R01230, EC 6.3.5.2). Catalysed by GMP synthase (glutamine-hydrolysing): guaA (ABFU83_04910). Alternatively: ATP + Xanthosine 5'-phosphate + L-Glutamine + H2O <=> AMP + Diphosphate + GMP + L-Glutamate (R01231, EC 6.3.5.2). Catalysed by GMP synthase (glutamine-hydrolysing): guaA.
3) GMP <=> GDP. ATP + GMP <=> ADP + GDP (R00332, EC 2.7.4.8). Catalysed by guanylate kinase: gmk (ABFU83_15705).
4) GDP <=> GTP. Reaction R00330.

## Further reactions
- IMP => Inosine. IMP + H2O <=> Inosine + Orthophosphate (R01126, EC 3.1.3.5). Catalysed by 5'/3'-nucleotidase: surE (ABFU83_12785).
- AMP => Adenosine. AMP + H2O <=> Adenosine + Orthophosphate (R00183, EC 3.1.3.5). Catalysed by 5'/3'-nucleotidase: surE.
- 5-Hydroxyisourate => 5-Hydroxy-2-oxo-4-ureido-2,5-dihydro-1H-imidazole-5-carboxylate. 5-Hydroxyisourate + H2O <=> 5-Hydroxy-2-oxo-4-ureido-2,5-dihydro-1H-imidazole-5-carboxylate (R06601, EC 3.5.2.17). Catalysed by 5-hydroxyisourate hydrolase: uraH (ABFU83_17665).
- GMP => Guanosine. GMP + H2O <=> Guanosine + Orthophosphate (R01227, EC 3.1.3.5). Catalysed by 5'/3'-nucleotidase: surE.
- 1-(5'-Phosphoribosyl)-5-amino-4-imidazolecarboxamide <=> 5-Amino-4-imidazolecarboxyamide. 1-(5'-Phosphoribosyl)-5-amino-4-imidazolecarboxamide + Diphosphate <=> 5-Amino-4-imidazolecarboxyamide + 5-Phospho-alpha-D-ribose 1-diphosphate (R04378, EC 2.4.2.7). Catalysed by adenine phosphoribosyltransferase: ABFU83_03990.
- Deoxyadenosine => dAMP. ATP + Deoxyadenosine <=> ADP + dAMP (R02089, EC 2.7.1.76). Catalysed by deoxyadenosine/deoxycytidine kinase: ABFU83_00140.
- dAMP <=> dADP. ATP + dAMP <=> ADP + dADP (R01547, EC 2.7.4.3). Catalysed by adenylate kinase: ABFU83_00870.
- dAMP <=> Deoxyadenosine. dAMP + H2O <=> Deoxyadenosine + Orthophosphate (R02088, EC 3.1.3.5). Catalysed by 5'/3'-nucleotidase: surE.
- AMP <=> Adenine. AMP + Diphosphate <=> Adenine + 5-Phospho-alpha-D-ribose 1-diphosphate (R00190, EC 2.4.2.7). Catalysed by adenine phosphoribosyltransferase: ABFU83_03990.
- Xanthosine 5'-phosphate => Xanthosine. Xanthosine 5'-phosphate + H2O <=> Xanthosine + Orthophosphate (R02719, EC 3.1.3.5). Catalysed by 5'/3'-nucleotidase: surE.
- dGMP <=> Deoxyguanosine. dGMP + H2O <=> Deoxyguanosine + Orthophosphate (R01968, EC 3.1.3.5). Catalysed by 5'/3'-nucleotidase: surE.
- dGMP <=> dGDP. ATP + dGMP <=> ADP + dGDP (R02090, EC 2.7.4.8). Catalysed by guanylate kinase: gmk.
- N6-Succino-2-amino-2'-deoxyadenylate => dZMP. N6-Succino-2-amino-2'-deoxyadenylate <=> dZMP + Fumarate (R12851, EC 4.3.2.2). Catalysed by adenylosuccinate lyase: purB.
- dZMP => dZDP. dZMP + ATP <=> dZDP + ADP (R12852, EC 2.7.4.8). Catalysed by guanylate kinase: gmk.
- 3'-AMP => Adenosine. 3'-AMP + H2O <=> Adenosine + Orthophosphate (R01562, EC 3.1.3.6). Catalysed by 5'/3'-nucleotidase: surE.
- Guanosine 3'-phosphate => Guanosine. Guanosine 3'-phosphate + H2O <=> Guanosine + Orthophosphate (R02148, EC 3.1.3.6). Catalysed by 5'/3'-nucleotidase: surE.
- Sulfate => Adenylyl sulfate. ATP + Sulfate <=> Diphosphate + Adenylyl sulfate (R00529, EC 2.7.7.4). Catalysed by sulfate adenylyltransferase subunit 2: cysD (ABFU83_04685).

This pathway is Purine metabolism - Flavobacterium sp. WV_118_3.
KEGG pathway flr00230
Class: Metabolism > Nucleotide metabolism

## Modules complete in this genome
- De novo purine biosynthesis, PRPP + glutamine => IMP (M00048)
- Adenine ribonucleotide biosynthesis, IMP => ADP,ATP (M00049)
